One subsystem of ecoli (jotech/gapseq), a genome-scale metabolic model of an organism or community that the file does not name: 4 reactions and 1 gene.

1. S-Adenosyl-L-homocysteine homocysteinylribohydrolase, EC 3.2.2.9
   H2O + S-Adenosyl-homocysteine <-> Adenine + S-Ribosylhomocysteine  (cytosol)
   Genes: NP_414701.1
   KEGG R00194; MetaNetX MNXR95625

2. Methylthioadenosine methylthioribohydrolase, EC 3.2.2.9
   H2O + 5-Methylthioadenosine <-> Adenine + 5-Methylthio-D-ribose  (cytosol)
   Genes: NP_414701.1
   KEGG R01401; MetaNetX MNXR101744

3. 5'-deoxyadenosine nuclosidase, EC 3.2.2.9
   H2O + 5'-Deoxyadenosine <-> Adenine + 5'-deoxyribose  (cytosol)
   Genes: NP_414701.1
   MetaNetX MNXR95069

4. 5'-deoxyadenosine nuclosidase, EC 3.2.2.9
   H2O + 5'-Deoxyadenosine <-> Adenine + 5-Deoxy-D-ribose  (cytosol)
   Genes: NP_414701.1
   MetaNetX MNXR95069

Subsystem: S-methyl-5'-thioadenosine degradation IV